Terpenoid backbone biosynthesis in Escherichia coli P0304777 14
Subsystem of AGORA2 Escherichia coli P0304777 14, a genome-scale metabolic model of Escherichia coli P0304777 14, version 2.01. It holds 16 reactions and 9 genes.

1. 1-deoxy-D-xylulose 5-phosphate synthase, EC 4.1.3.37
   Glyceraldehyde 3-phosphate + proton + Pyruvate -> Carbon dioxide + 1-deoxy-D-xylulose 5-phosphate  (cytosol)
   Genes: 1116175.3.713.peg
   MetaNetX MNXR55306

2. 1-deoxy-D-xylulose reductoisomerase, reversible, EC 1.1.1.267
   1-deoxy-D-xylulose 5-phosphate + proton + Nicotinamide adenine dinucleotide phosphate - reduced <-> 2-C-methyl-D-erythritol 4-phosphate + Nicotinamide adenine dinucleotide phosphate  (cytosol)
   Genes: ECP030477714_RS02395
   MetaNetX MNXR1818

3. 2-C-methyl-D-erythritol 4-phosphate cytidylyltransferase, EC 2.7.7.60
   2-C-methyl-D-erythritol 4-phosphate + CTP + proton -> 4-(cytidine 5-diphospho)-2-C-methyl-D-erythritol + Diphosphate  (cytosol)
   Genes: ECP030477714_RS16490
   MetaNetX MNXR69431

4. 4-(cytidine 5-diphospho)-2-C-methyl-D-erythritol kinase, EC 2.7.1.148
   4-(cytidine 5-diphospho)-2-C-methyl-D-erythritol + ATP -> 2-phospho-4-(cytidine 5-diphospho)-2-C-methyl-D-erythritol + ADP + proton  (cytosol)
   Genes: ECP030477714_RS07535
   MetaNetX MNXR1102

5. 2-C-methyl-D-erythritol 2,4-cyclodiphosphate synthase, EC 4.6.1.12
   2-phospho-4-(cytidine 5-diphospho)-2-C-methyl-D-erythritol -> 2-C-methyl-D-erythritol 2,4-cyclodiphosphate + CMP  (cytosol)
   Genes: ECP030477714_RS16485
   MetaNetX MNXR3474

6. 2C-methyl-D-erythritol 2,4 cyclodiphosphate dehydratase, EC 1.17.7.1
   2-C-methyl-D-erythritol 2,4-cyclodiphosphate + Nicotinamide adenine dinucleotide - reduced -> 1-hydroxy-2-methyl-2-(E)-butenyl 4-diphosphate + Water + Nicotinamide adenine dinucleotide  (cytosol)
   Genes: ECP030477714_RS15095
   MetaNetX MNXR55700

7. 1-hydroxy-2-methyl-2-(E)-butenyl 4-diphosphate reductase (dmpp), EC 1.17.1.2
   1-hydroxy-2-methyl-2-(E)-butenyl 4-diphosphate + proton + Nicotinamide adenine dinucleotide - reduced -> Dimethylallyl diphosphate + Water + Nicotinamide adenine dinucleotide  (cytosol)
   Genes: ECP030477714_RS01635
   MetaNetX MNXR68731

8. 4-hydroxy-3-methylbut-2-enyl diphosphate reductase (NADP), reversible, EC 1.17.1.2
   1-hydroxy-2-methyl-2-(E)-butenyl 4-diphosphate + proton + Nicotinamide adenine dinucleotide phosphate - reduced <-> Dimethylallyl diphosphate + Water + Nicotinamide adenine dinucleotide phosphate  (cytosol)
   Genes: ECP030477714_RS01635
   MetaNetX MNXR71767

9. 1-hydroxy-2-methyl-2-(E)-butenyl 4-diphosphate reductase (ipdp), EC 1.17.1.2
   1-hydroxy-2-methyl-2-(E)-butenyl 4-diphosphate + proton + Nicotinamide adenine dinucleotide - reduced -> Water + Isopentenyl diphosphate + Nicotinamide adenine dinucleotide  (cytosol)
   Genes: ECP030477714_RS01635
   MetaNetX MNXR55660

10. geranylgeranyltranstransferase, EC 2.5.1.81
   2-trans,6-trans,10-trans-geranylgeranyl diphosphate(3-) + Isopentenyl diphosphate -> all-trans-Pentaprenyl diphosphate + Diphosphate  (cytosol)
   Genes: ECP030477714_RS19010
   MetaNetX MNXR71442

11. trans-pentaprenyltranstransferase, EC 2.5.1.90
   Isopentenyl diphosphate + all-trans-Pentaprenyl diphosphate -> all-trans-Hexaprenyl diphosphate + Diphosphate  (cytosol)
   Genes: ECP030477714_RS19010
   MetaNetX MNXR74519

12. trans-hexaprenyltranstransferase, EC 2.5.1.30
   all-trans-Hexaprenyl diphosphate + Isopentenyl diphosphate -> all-trans-Heptaprenyl diphosphate + Diphosphate  (cytosol)
   Genes: ECP030477714_RS19010
   MetaNetX MNXR69238

13. all-trans-Heptaprenyltransferase, EC 2.5.1.90
   all-trans-Heptaprenyl diphosphate + Isopentenyl diphosphate -> all-trans-Octaprenyl diphosphate + Diphosphate  (cytosol)
   Genes: ECP030477714_RS19010
   MetaNetX MNXR74518

14. prenyl transferase, EC 2.5.1.30
   Farnesyl diphosphate + 4 Isopentenyl diphosphate -> all-trans-Heptaprenyl diphosphate + 4 Diphosphate  (cytosol)

15. isopentenyl-diphosphateNAD(P)+ oxidoreductase, EC 1.17.1.2
   1-hydroxy-2-methyl-2-(E)-butenyl 4-diphosphate + proton + Nicotinamide adenine dinucleotide phosphate - reduced -> Water + Isopentenyl diphosphate + Nicotinamide adenine dinucleotide phosphate  (cytosol)
   Genes: ECP030477714_RS01635
   MetaNetX MNXR57060

16. solanesyl-diphosphate:4-hydroxybenzoate nonaprenyltransferase
   4-hydroxybenzoate + all-trans-Nonaprenyl diphosphate; solanesyl diphosphate <-> Nonaprenyl-4-hydroxybenzoate + Diphosphate  (cytosol)
   Genes: ECP030477714_RS23570

Genes: ECP030477714_RS07535, ECP030477714_RS01635, ECP030477714_RS02395, 1116175.3.713.peg, ECP030477714_RS19010, ECP030477714_RS15095, ECP030477714_RS16485, ECP030477714_RS16490, ECP030477714_RS23570